preQ0 biosynthesis in an organism or community that the file does not name
Subsystem of BT (cumbof/muODE), a genome-scale metabolic model of an organism or community that the file does not name. It holds 5 reactions and 1 gene.

1. GTP 7,8-8,9-dihydrolase, EC 3.5.4.16
   H2O + GTP => 2 H+ + Formate + 7,8-Dihydroneopterin 3'-triphosphate  (cytosol)
   Genes: CP092641_1_1826

2. formamidopyrimidine nucleoside triphosphate amidohydrolase, EC 3.5.4.16
   H2O + Formamidopyrimidine nucleoside triphosphate <=> H+ + Formate + 2,5-Diaminopyrimidine nucleoside triphosphate  (cytosol)
   Genes: CP092641_1_1826

3. 2,5-Diaminopyrimidine nucleoside triphosphate mutase, EC 3.5.4.16
   2,5-Diaminopyrimidine nucleoside triphosphate <=> 2,5-Diamino-6-(5'-triphosphoryl-3',4'-trihydroxy-2'-oxopentyl)- amino-4-oxopyrimidine  (cytosol)
   Genes: CP092641_1_1826

4. 2-Amino-4-hydroxy-6-(erythro-1,2,3-trihydroxypropyl) dihydropteridine triphosphate hydrolase, EC 3.5.4.16
   2,5-Diamino-6-(5'-triphosphoryl-3',4'-trihydroxy-2'-oxopentyl)- amino-4-oxopyrimidine => H2O + 7,8-Dihydroneopterin 3'-triphosphate  (cytosol)
   Genes: CP092641_1_1826

5. GTP 8,9-hydrolase, EC 3.5.4.16
   H2O + GTP => H+ + Formamidopyrimidine nucleoside triphosphate  (cytosol)
   Genes: CP092641_1_1826